Pantothenate and CoA biosynthesis in Lactiplantibacillus plantarum
Subsystem of Lactobacillus plantarum strain 19.1 (Tjmoutinho/Lactobacillus), a genome-scale metabolic model of Lactiplantibacillus plantarum. It holds 11 reactions and 8 genes.
The model file names no subsystems; reactions are grouped by the subsystem or pathway that their identifiers have in BiGG, VMH, KEGG or MetaCyc, so a group may be only a fragment of its pathway.

1. ATP:pantothenate 4'-phosphotransferase (rxn12510_c), EC 2.7.1.33
   ATP + PAN ⇌ ADP + H+ + 4-phosphopantothenate  (cytosol)
   Genes: 1590_._201_._peg_._2200 or 1590_._201_._peg_._2200

2. (R)-4'-Phosphopantothenate:L-cysteine ligase (rxn09177_c), EC 6.3.2.5
   CTP + L-Cysteine + 4-phosphopantothenate → PPi + CMP + 2 H+ + (R)-4'-Phosphopantothenoyl-L-cysteine  (cytosol)
   Genes: 1590_._201_._peg_._2957

3. ATP:pantothenate 4'-phosphotransferase (rxn03047_c), EC 2.7.1.33
   ATP + N-Pantothenoylcysteine ⇌ ADP + H+ + (R)-4'-Phosphopantothenoyl-L-cysteine  (cytosol)
   Genes: 1590_._201_._peg_._2200

4. N-[(R)-4'-Phosphopantothenoyl]-L-cysteine carboxy-lyase (rxn02341_c), EC 4.1.1.36
   H+ + (R)-4'-Phosphopantothenoyl-L-cysteine → CO2 + Phosphopantetheine  (cytosol)
   Genes: 1590_._201_._peg_._2957 and 1590_._201_._peg_._2957

5. ATP:pantetheine-4'-phosphate adenylyltransferase (rxn02175_c), EC 2.7.7.3
   ATP + Phosphopantetheine ⇌ PPi + Dephospho-CoA  (cytosol)
   Genes: 1590_._201_._peg_._3465

6. ATP:dephospho-CoA 3'-phosphotransferase (rxn00100_c), EC 2.7.1.24
   ATP + Dephospho-CoA → ADP + CoA + H+  (cytosol)
   Genes: 1590_._201_._peg_._2864

7. ATP:pantothenate 4'-phosphotransferase (rxn02128_c), EC 2.7.1.33, 2.7.1.34
   ATP + Pantetheine ⇌ ADP + H+ + Phosphopantetheine  (cytosol)
   Genes: 1590_._201_._peg_._2200

8. (R)-4'-Phosphopantothenate:L-cysteine ligase (rxn12512_c), EC 6.3.2.5, 6.3.2.51
   ATP + L-Cysteine + 4-phosphopantothenate → PPi + AMP + 2 H+ + (R)-4'-Phosphopantothenoyl-L-cysteine  (cytosol)
   Genes: 1590_._201_._peg_._2957

9. (R)-Pantoate:NADP+ 2-oxidoreductase (rxn01790_c), EC 1.1.1.169
   NADP + Pantoate ⇌ NADPH + H+ + 2-Dehydropantoate  (cytosol)
   Genes: (1590_._201_._peg_._1173 or 1590_._201_._peg_._1387 or 1590_._201_._peg_._1500) or (1590_._201_._peg_._1173 or 1590_._201_._peg_._1387 or 1590_._201_._peg_._1500)

10. 5,10-Methylenetetrahydrofolate:3-methyl-2-oxobutanoate hydroxymethyltransferase (rxn00912_c), EC 2.1.2.11
   H2O + 3-Methyl-2-oxobutanoate + 5-10-Methylenetetrahydrofolate ⇌ Tetrahydrofolate + 2-Dehydropantoate  (cytosol)
   Genes: 1590_._201_._peg_._1326

11. CoA:apo-[acyl-carrier-protein] pantetheinephosphotransferase (rxn06023_c), EC 2.7.8.-, 2.7.8.7
   CoA + apo-ACP → Adenosine 3-5-bisphosphate + ACP  (cytosol)